Gut microbiome atlas model msp_0626: beta-Alanine metabolism
Organism: Citrobacter portucalensis (metagenomic species pangenome msp_0626)
4 reactions.
The model file names no subsystems; reactions are grouped by the subsystem or pathway that their identifiers have in BiGG, VMH, KEGG or MetaCyc, so a group may be only a fragment of its pathway.

reaction | equation | compartment | EC | gene rule | PMID
rxn00501: 3-Oxopropanoate:NAD+ oxidoreductase (decarboxylating, | NAD + CoA + 3-Oxopropanoate → NADH + CO2 + Acetyl-CoA | cytosol | 1.2.1.18, 1.2.1.27 | - | -
rxn00502: 3-Oxopropanoate:NADP+ oxidoreductase (decarboxylating, | NADP + CoA + 3-Oxopropanoate → NADPH + CO2 + Acetyl-CoA | cytosol | 1.2.1.18 | - | -
rxn00653: beta-Aminopropion aldehyde:NAD+ oxidoreductase | H2O + NAD + 3-Aminopropanal → NADH + 2 H+ + beta-Alanine | cytosol | 1.2.1.3 | - | -
rxn00673: Propanoyl-CoA:(acceptor) 2,3-oxidoreductase | Acrylyl-CoA + FADH2 → FAD + Propionyl-CoA | cytosol | 1.3.99.3 | - | -